Pathway: Nucleotide metabolism - Marivita sp. tig00000067
KEGG pathway matg01232
Organism: Marivita sp. tig00000067 (Prokaryotes > Bacteria > Alphaproteobacteria > Marivita)
Derived from the reference map by orthology, which does not show that the pathway is active here.
Class: Pathway map

[Pyrimidine ribonucleotide biosynthesis, UMP => UDP/UTP,CDP/CTP (module M00052, complete in this genome)]
(1) UMP <=> UDP. ATP + UMP <=> ADP + UDP (R00158, EC 2.7.4.22). Catalysed by uridylate kinase: pyrH (ACMVPR_06750).
(2) UDP <=> UTP. ATP + UDP <=> ADP + UTP (R00156, EC 2.7.4.6). Catalysed by nucleoside-diphosphate kinase: ndk (ACMVPR_04870).
(3) UTP => CTP. ATP + UTP + Ammonia <=> ADP + Orthophosphate + CTP (R00571, EC 6.3.4.2). Catalysed by CTP synthase: ACMVPR_02045. Alternatively: ATP + UTP + L-Glutamine + H2O <=> ADP + Orthophosphate + CTP + L-Glutamate (R00573, EC 6.3.4.2). Catalysed by CTP synthase: ACMVPR_02045.
(4) CTP <=> CDP. ATP + CDP <=> ADP + CTP (R00570, EC 2.7.4.6). Catalysed by nucleoside-diphosphate kinase: ndk.

[Adenine ribonucleotide degradation, AMP => Urate (module M00958, complete in this genome)]
(1) AMP => IMP. Reaction R00181. No gene is listed for this step.
(2) IMP => Inosine. IMP + H2O <=> Inosine + Orthophosphate (R01126, EC 3.1.3.5). Catalysed by 5'/3'-nucleotidase: surE (ACMVPR_07880); 5'-nucleotidase / UDP-sugar diphosphatase: ACMVPR_12335.
(3) From the substrate of step 1: AMP => Adenosine. AMP + H2O <=> Adenosine + Orthophosphate (R00183, EC 3.1.3.5). Catalysed by 5'/3'-nucleotidase: surE; 5'-nucleotidase / UDP-sugar diphosphatase: ACMVPR_12335.
(4) Adenosine => Inosine. Adenosine + H2O <=> Inosine + Ammonia (R01560, EC 3.5.4.4). Catalysed by adenosine deaminase: ACMVPR_11950; purine-nucleoside/S-methyl-5'-thioadenosine phosphorylase / adenosine deaminase: pgeF (ACMVPR_20215).
(5) Inosine <=> Hypoxanthine. Inosine + Orthophosphate <=> Hypoxanthine + alpha-D-Ribose 1-phosphate (R01863, EC 2.4.2.1). Catalysed by purine-nucleoside phosphorylase: deoD (ACMVPR_20610); purine-nucleoside/S-methyl-5'-thioadenosine phosphorylase / adenosine deaminase: pgeF.
(6) Hypoxanthine => Xanthine. Hypoxanthine + NAD+ + H2O <=> Xanthine + NADH + H+ (R01768, EC 1.17.1.4). Catalysed by xanthine dehydrogenase small subunit: xdhA (ACMVPR_12655); xanthine dehydrogenase large subunit: xdhB (ACMVPR_12660).
(7) Xanthine => Urate. Xanthine + NAD+ + H2O <=> Urate + NADH + H+ (R02103, EC 1.17.1.4). Catalysed by xanthine dehydrogenase small subunit: xdhA; xanthine dehydrogenase large subunit: xdhB.

[Adenine ribonucleotide biosynthesis, IMP => ADP,ATP (module M00049, complete in this genome)]
(1) IMP => N6-(1,2-Dicarboxyethyl)-AMP. GTP + IMP + L-Aspartate <=> GDP + Orthophosphate + N6-(1,2-Dicarboxyethyl)-AMP (R01135, EC 6.3.4.4). Catalysed by adenylosuccinate synthase: ACMVPR_02060.
(2) N6-(1,2-Dicarboxyethyl)-AMP => AMP. N6-(1,2-Dicarboxyethyl)-AMP <=> Fumarate + AMP (R01083, EC 4.3.2.2). Catalysed by adenylosuccinate lyase: purB (ACMVPR_06965).
(3) AMP <=> ADP. ATP + AMP <=> 2 ADP (R00127, EC 2.7.4.3). Catalysed by adenylate kinase: ACMVPR_10420, ACMVPR_21775.
(4) ADP <=> ATP. ATP + NDP <=> ADP + Nucleoside triphosphate (R00331, EC 2.7.4.6). Catalysed by nucleoside-diphosphate kinase: ndk.

[Guanine ribonucleotide degradation, GMP => Urate (module M00959, complete in this genome)]
(1) GMP => Guanosine. GMP + H2O <=> Guanosine + Orthophosphate (R01227, EC 3.1.3.5). Catalysed by 5'/3'-nucleotidase: surE; 5'-nucleotidase / UDP-sugar diphosphatase: ACMVPR_12335.
(2) Guanosine <=> Guanine. Guanosine + Orthophosphate <=> Guanine + alpha-D-Ribose 1-phosphate (R02147, EC 2.4.2.1). Catalysed by purine-nucleoside phosphorylase: deoD; purine-nucleoside/S-methyl-5'-thioadenosine phosphorylase / adenosine deaminase: pgeF.
(3) Guanine => Xanthine. Guanine + H2O <=> Xanthine + Ammonia (R01676, EC 3.5.4.3). Catalysed by guanine deaminase: guaD (ACMVPR_01425).
(4) Xanthine => Urate. Reaction R02103 (xdhA, xdhB), as in step 7 of module M00958.

[Deoxyribonucleotide biosynthesis, ADP/GDP/CDP/UDP => dATP/dGTP/dCTP/dUTP (module M00053, partly present)]
(1) ADP => dADP. dADP + Thioredoxin disulfide + H2O <=> Thioredoxin + ADP (R02017, EC 1.17.4.1). Catalysed by ribonucleoside-diphosphate reductase alpha chain: ACMVPR_05365, ACMVPR_12580.
(2) dADP <=> dATP. ATP + dADP <=> ADP + dATP (R01137, EC 2.7.4.6). Catalysed by nucleoside-diphosphate kinase: ndk.
(3) New starting compound: GDP => dGDP. dGDP + Thioredoxin disulfide + H2O <=> GDP + Thioredoxin (R02019, EC 1.17.4.1). Catalysed by ribonucleoside-diphosphate reductase alpha chain: ACMVPR_05365, ACMVPR_12580.
(4) dGDP <=> dGTP. ATP + dGDP <=> ADP + dGTP (R01857, EC 2.7.4.6). Catalysed by nucleoside-diphosphate kinase: ndk.
(5) New starting compound: CDP => dCDP. dCDP + Thioredoxin disulfide + H2O <=> Thioredoxin + CDP (R02024, EC 1.17.4.1). Catalysed by ribonucleoside-diphosphate reductase alpha chain: ACMVPR_05365, ACMVPR_12580.
(6) dCDP <=> dCTP. ATP + dCDP <=> ADP + dCTP (R02326, EC 2.7.4.6). Catalysed by nucleoside-diphosphate kinase: ndk.
(7) New starting compound: UDP <=> dUDP. dUDP + Thioredoxin disulfide + H2O <=> Thioredoxin + UDP (R02018, EC 1.17.4.1). Catalysed by ribonucleoside-diphosphate reductase alpha chain: ACMVPR_05365, ACMVPR_12580.
(8) dUDP <=> dUTP. ATP + dUDP <=> ADP + dUTP (R02331, EC 2.7.4.6). Catalysed by nucleoside-diphosphate kinase: ndk.

[Pyrimidine deoxyribonucleotide biosynthesis, UDP => dTTP (module M00938, partly present)]
(1) UDP <=> dUDP. Reaction R02018 (ACMVPR_05365, ACMVPR_12580), as in step 7 of module M00053.
(2) dUDP <=> dUTP. Reaction R02331 (ndk), as in step 8 of module M00053.
(3) dUTP => dUMP. dUTP + H2O <=> dUMP + Diphosphate (R02100, EC 3.6.1.23). Catalysed by dUTP diphosphatase: dut (ACMVPR_14455).
(4) dUMP => dTMP. 5,10-Methylenetetrahydrofolate + dUMP + NADPH + H+ <=> Tetrahydrofolate + dTMP + NADP+ (R06613, EC 2.1.1.148). Catalysed by thymidylate synthase (FAD): thyX (ACMVPR_21870).
(5) dTMP => dTDP. ATP + dTMP <=> ADP + dTDP (R02094, EC 2.7.4.9). Catalysed by dTMP kinase: tmk (ACMVPR_10635).
(6) dTDP <=> dTTP. ATP + dTDP <=> ADP + dTTP (R02093, EC 2.7.4.6). Catalysed by nucleoside-diphosphate kinase: ndk.

[Guanine ribonucleotide biosynthesis, IMP => GDP,GTP (module M00050, partly present)]
(1) IMP => Xanthosine 5'-phosphate. Reaction R01130. No gene is listed for this step.
(2) Xanthosine 5'-phosphate => GMP. ATP + Xanthosine 5'-phosphate + Ammonia <=> AMP + Diphosphate + GMP (R01230, EC 6.3.5.2). Catalysed by GMP synthase (glutamine-hydrolysing): ACMVPR_02190, guaA (ACMVPR_05025). Alternatively: ATP + Xanthosine 5'-phosphate + L-Glutamine + H2O <=> AMP + Diphosphate + GMP + L-Glutamate (R01231, EC 6.3.5.2). Catalysed by GMP synthase (glutamine-hydrolysing): ACMVPR_02190, guaA.
(3) GMP <=> GDP. ATP + GMP <=> ADP + GDP (R00332, EC 2.7.4.8). Catalysed by guanylate kinase: gmk (ACMVPR_05690).
(4) GDP <=> GTP. ATP + GDP <=> ADP + GTP (R00330, EC 2.7.4.6). Catalysed by nucleoside-diphosphate kinase: ndk.

[Further reactions]
AMP => Adenine. AMP + H2O <=> Adenine + D-Ribose 5-phosphate (R00182, EC 3.2.2.4). Catalysed by AMP nucleosidase: ACMVPR_14035.
Adenine <=> AMP. AMP + Diphosphate <=> Adenine + 5-Phospho-alpha-D-ribose 1-diphosphate (R00190, EC 2.4.2.7). Catalysed by adenine phosphoribosyltransferase: ACMVPR_11035.
Adenine => Hypoxanthine. Adenine + H2O <=> Hypoxanthine + Ammonia (R01244, EC 3.5.4.2). Catalysed by adenine deaminase: ade (ACMVPR_10410).
Hypoxanthine => IMP. IMP + Diphosphate <=> Hypoxanthine + 5-Phospho-alpha-D-ribose 1-diphosphate (R01132, EC 2.4.2.8). Catalysed by hypoxanthine phosphoribosyltransferase: hpt (ACMVPR_05070).
dGTP => Deoxyguanosine. dGTP + H2O <=> Deoxyguanosine + Triphosphate (R01856, EC 3.1.5.1). Catalysed by dGTPase: ACMVPR_06130.
dGMP => Deoxyguanosine. dGMP + H2O <=> Deoxyguanosine + Orthophosphate (R01968, EC 3.1.3.5, 3.1.3.89). Catalysed by 5'/3'-nucleotidase: surE; 5'-nucleotidase: ACMVPR_17645; 5'-nucleotidase / UDP-sugar diphosphatase: ACMVPR_12335.
Deoxyguanosine <=> Guanine. Deoxyguanosine + Orthophosphate <=> Guanine + 2-Deoxy-D-ribose 1-phosphate (R01969, EC 2.4.2.1). Catalysed by purine-nucleoside phosphorylase: deoD.
Guanine => GMP. GMP + Diphosphate <=> Guanine + 5-Phospho-alpha-D-ribose 1-diphosphate (R01229, EC 2.4.2.22, 2.4.2.8). Catalysed by hypoxanthine phosphoribosyltransferase: hpt; xanthine phosphoribosyltransferase: gpt (ACMVPR_05330).
dGMP <=> dGDP. ATP + dGMP <=> ADP + dGDP (R02090, EC 2.7.4.8). Catalysed by guanylate kinase: gmk.
Cytosine => Uracil. Cytosine + H2O <=> Uracil + Ammonia (R00974, EC 3.5.4.1). Catalysed by cytosine/creatinine deaminase: ACMVPR_11255.
Uracil => UMP. UMP + Diphosphate <=> Uracil + 5-Phospho-alpha-D-ribose 1-diphosphate (R00966, EC 2.4.2.9). Catalysed by uracil phosphoribosyltransferase: upp (ACMVPR_11945).
UMP => Uridine. UMP + H2O <=> Uridine + Orthophosphate (R00963, EC 3.1.3.5). Catalysed by 5'/3'-nucleotidase: surE; 5'-nucleotidase / UDP-sugar diphosphatase: ACMVPR_12335.
CMP => Cytidine. CMP + H2O <=> Cytidine + Orthophosphate (R00511, EC 3.1.3.5). Catalysed by 5'/3'-nucleotidase: surE; 5'-nucleotidase / UDP-sugar diphosphatase: ACMVPR_12335.
CMP <=> CDP. ATP + CMP <=> ADP + CDP (R00512, EC 2.7.4.25). Catalysed by CMP/dCMP kinase: ACMVPR_21285.
Cytidine => Uridine. Cytidine + H2O <=> Uridine + Ammonia (R01878, EC 3.5.4.5). Catalysed by cytidine deaminase: ACMVPR_11965.
dUMP => dUDP. ATP + dUMP <=> ADP + dUDP (R02098, EC 2.7.4.9). Catalysed by dTMP kinase: tmk.
dUMP => Deoxyuridine. dUMP + H2O <=> Deoxyuridine + Orthophosphate (R02102, EC 3.1.3.5, 3.1.3.89). Catalysed by 5'/3'-nucleotidase: surE; 5'-nucleotidase: ACMVPR_17645; 5'-nucleotidase / UDP-sugar diphosphatase: ACMVPR_12335.
Deoxyuridine => dUMP. ATP + Deoxyuridine <=> ADP + dUMP (R02099, EC 2.7.1.21). Catalysed by thymidine kinase: ACMVPR_20305.
dCMP => Deoxycytidine. dCMP + H2O <=> Deoxycytidine + Orthophosphate (R01664, EC 3.1.3.5, 3.1.3.89). Catalysed by 5'/3'-nucleotidase: surE; 5'-nucleotidase: ACMVPR_17645; 5'-nucleotidase / UDP-sugar diphosphatase: ACMVPR_12335.
dCMP <=> dCDP. ATP + dCMP <=> ADP + dCDP (R01665, EC 2.7.4.25). Catalysed by CMP/dCMP kinase: ACMVPR_21285.
Deoxycytidine => Deoxyuridine. Deoxycytidine + H2O <=> Deoxyuridine + Ammonia (R02485, EC 3.5.4.5). Catalysed by cytidine deaminase: ACMVPR_11965.
dCTP => dUTP. dCTP + H2O <=> dUTP + Ammonia (R02325, EC 3.5.4.13). Catalysed by dCTP deaminase: ACMVPR_06090.
dTMP => Thymidine. dTMP + H2O <=> Thymidine + Orthophosphate (R01569, EC 3.1.3.5, 3.1.3.89). Catalysed by 5'/3'-nucleotidase: surE; 5'-nucleotidase: ACMVPR_17645; 5'-nucleotidase / UDP-sugar diphosphatase: ACMVPR_12335.
Thymidine => dTMP. ATP + Thymidine <=> ADP + dTMP (R01567, EC 2.7.1.21). Catalysed by thymidine kinase: ACMVPR_20305.
Thymidine <=> Thymine. Thymidine + Orthophosphate <=> Thymine + 2-Deoxy-D-ribose 1-phosphate (R01570, EC 2.4.2.4). Catalysed by thymidine phosphorylase: ACMVPR_11960.
dTTP => dTMP. dTTP + H2O <=> dTMP + Diphosphate (R11323, EC 3.6.1.9, 3.6.1.-). Catalysed by nucleoside triphosphate diphosphatase: mazG (ACMVPR_07395); nucleoside triphosphate pyrophosphatase: ACMVPR_01830, ACMVPR_17335.
Adenosine <=> Adenine. Adenosine + Orthophosphate <=> Adenine + alpha-D-Ribose 1-phosphate (R01561, EC 2.4.2.1). Catalysed by purine-nucleoside phosphorylase: deoD; purine-nucleoside/S-methyl-5'-thioadenosine phosphorylase / adenosine deaminase: pgeF.
Xanthine => Xanthosine 5'-phosphate. Xanthosine 5'-phosphate + Diphosphate <=> Xanthine + 5-Phospho-alpha-D-ribose 1-diphosphate (R02142, EC 2.4.2.22, 2.4.2.8). Catalysed by hypoxanthine phosphoribosyltransferase: hpt; xanthine phosphoribosyltransferase: gpt.
Xanthosine 5'-phosphate => Xanthosine. Xanthosine 5'-phosphate + H2O <=> Xanthosine + Orthophosphate (R02719, EC 3.1.3.5). Catalysed by 5'/3'-nucleotidase: surE; 5'-nucleotidase / UDP-sugar diphosphatase: ACMVPR_12335.
Xanthosine <=> Xanthine. Xanthosine + Orthophosphate <=> Xanthine + alpha-D-Ribose 1-phosphate (R02297, EC 2.4.2.1). Catalysed by purine-nucleoside phosphorylase: deoD.
ATP => AMP. ATP + H2O <=> AMP + Diphosphate (R00087, EC 3.6.1.9). Catalysed by nucleoside triphosphate diphosphatase: mazG.
GTP => GMP. GTP + H2O <=> GMP + Diphosphate (R00426, EC 3.6.1.9). Catalysed by nucleoside triphosphate diphosphatase: mazG.
UTP => UMP. UTP + H2O <=> UMP + Diphosphate (R00662, EC 3.6.1.9, 3.6.1.-). Catalysed by nucleoside triphosphate diphosphatase: mazG; nucleoside triphosphate pyrophosphatase: ACMVPR_01830, ACMVPR_17335.
CTP => CMP. CTP + H2O <=> CMP + Diphosphate (R00515, EC 3.6.1.9, 3.6.1.-). Catalysed by nucleoside triphosphate diphosphatase: mazG; nucleoside triphosphate pyrophosphatase: ACMVPR_01830, ACMVPR_17335.
XTP => Xanthosine 5'-phosphate. XTP + H2O <=> Xanthosine 5'-phosphate + Diphosphate (R02720, EC 3.6.1.66). Catalysed by XTP/dITP diphosphohydrolase: rdgB (ACMVPR_17375).
dIDP <=> dITP. ATP + dIDP <=> ADP + dITP (R03530, EC 2.7.4.6). Catalysed by nucleoside-diphosphate kinase: ndk.
dITP => 2'-Deoxyinosine 5'-phosphate. dITP + H2O <=> 2'-Deoxyinosine 5'-phosphate + Diphosphate (R03531, EC 3.6.1.66). Catalysed by XTP/dITP diphosphohydrolase: rdgB.
2'-Deoxyinosine 5'-phosphate => Deoxyinosine. 2'-Deoxyinosine 5'-phosphate + H2O <=> Deoxyinosine + Orthophosphate (R12958, EC 3.1.3.5, 3.1.3.89). Catalysed by 5'/3'-nucleotidase: surE; 5'-nucleotidase: ACMVPR_17645; 5'-nucleotidase / UDP-sugar diphosphatase: ACMVPR_12335.
Deoxyinosine <=> Hypoxanthine. Deoxyinosine + Orthophosphate <=> Hypoxanthine + 2-Deoxy-D-ribose 1-phosphate (R02748, EC 2.4.2.1). Catalysed by purine-nucleoside phosphorylase: deoD.
IDP <=> ITP. ATP + IDP <=> ADP + ITP (R00722, EC 2.7.4.6). Catalysed by nucleoside-diphosphate kinase: ndk.
dAMP <=> dADP. ATP + dAMP <=> ADP + dADP (R01547, EC 2.7.4.3). Catalysed by adenylate kinase: ACMVPR_10420, ACMVPR_21775.
dAMP => Deoxyadenosine. dAMP + H2O <=> Deoxyadenosine + Orthophosphate (R02088, EC 3.1.3.5, 3.1.3.89). Catalysed by 5'/3'-nucleotidase: surE; 5'-nucleotidase: ACMVPR_17645; 5'-nucleotidase / UDP-sugar diphosphatase: ACMVPR_12335.
Deoxyadenosine => Deoxyinosine. Deoxyadenosine + H2O <=> Deoxyinosine + Ammonia (R02556, EC 3.5.4.4). Catalysed by adenosine deaminase: ACMVPR_11950.
Deoxyadenosine <=> Adenine. Deoxyadenosine + Orthophosphate <=> Adenine + 2-Deoxy-D-ribose 1-phosphate (R02557, EC 2.4.2.1). Catalysed by purine-nucleoside phosphorylase: deoD.

[Modules complete in this genome]
Adenine ribonucleotide biosynthesis, IMP => ADP,ATP (M00049)
Pyrimidine ribonucleotide biosynthesis, UMP => UDP/UTP,CDP/CTP (M00052)
Guanine ribonucleotide degradation, GMP => Urate (M00959)
Adenine ribonucleotide degradation, AMP => Urate (M00958)
